Alternate Carbon and Nitrogen source, Dipeptide Metabolism in an organism or community that the file does not name
Subsystem of SRR9222422.asm1 (Gibbons-Lab/2021_microbiome_course_data), a genome-scale metabolic model of an organism or community that the file does not name. It holds 13 reactions and 1 gene.
The model file names no subsystems; reactions are grouped by the subsystem or pathway that their identifiers have in BiGG, VMH, KEGG or MetaCyc, so a group may be only a fragment of its pathway.

1. Aminopeptidase  Ala His
   L alaninylhistidine + H2O => L-Alanine + L-Histidine  (cytosol)
   Genes: k79_84_46

2. Aminopeptidase  Ala Leu
   L alaninylleucine + H2O => L-Alanine + L-Leucine  (cytosol)
   Genes: k79_84_46

3. Hydrolysis of Leucylleucine in the small intestine for cellular uptake, EC 3.4.13
   H2O + Leucylleucine <=> 2 L-Leucine  (cytosol)
   Genes: k79_84_46

4. Aminopeptidase  Ala Thr
   L alaninylthreonine + H2O => L-Alanine + L-Threonine  (cytosol)
   Genes: k79_84_46

5. Aminopeptidase  Ala Trp
   L alaninyltryptophan + H2O => L-Alanine + L-Tryptophan  (cytosol)
   Genes: k79_84_46

6. Aminopeptidase  Gly Gln
   L glycinylglutamine + H2O => L-Glutamine + Glycine  (cytosol)
   Genes: k79_84_46

7. Aminopeptidase  Gly Glu
   L glycinylglutamate + H2O => L-Glutamate + Glycine  (cytosol)
   Genes: k79_84_46

8. Aminopeptidase  Gly Met
   L Glycinylmethionine + H2O => Glycine + L-Methionine  (cytosol)
   Genes: k79_84_46

9. Aminopeptidase  Gly Ser
   L glycinylserine + H2O => Glycine + L-Serine  (cytosol)
   Genes: k79_84_46

10. Aminopeptidase  His Gly
   H2O + L histidinylglycine => Glycine + L-Histidine  (cytosol)
   Genes: k79_84_46

11. Aminopeptidase  His His
   H2O + L histidinylhistidine => 2 L-Histidine  (cytosol)
   Genes: k79_84_46

12. Hydrolysis of glycylycine for uptake
   Glycylglycine + H2O => 2 Glycine  (cytosol)
   Genes: k79_84_46

13. Hydrolysis of glycylphenylalanine, EC 3.4.11.2
   Glycylphenylalanine + H2O => Glycine + L-Phenylalanine  (cytosol)
   Genes: k79_84_46